Lactobacillus paracasei NRIC 1981 (Tjmoutinho/Lactobacillus): Exchange and demand reactions
Organism: Lacticaseibacillus paracasei NRIC 1981
108 reactions.

Boundary reactions, extracellular, both ways: H+; L-methionine R-oxide; Pb; Glycine; L-alanylglycine; ala-L-Thr-L; ala-L-glu-L; Salicin; Cd2+; GLUM; D-Fructose; Glycerol-3-phosphate; H2O; Cu2+; D-Mannitol; Cys-Gly; GLCN; NH3; hexanesulfonate; Fe2+; Maltose; Glycerol; Gly-Met; Phosphate; L-Methionine; Choline sulfate; Zn2+; Choline; ala-L-asp-L; Sucrose; Melibiose; ethanesulfonate; Dulcose; Taurine; 2-keto-3-deoxygluconate; Gly-Phe; D-Serine; L-Serine; Xylose; D-Methionine; N-Acetyl-D-glucosamine; Butyro-betaine; Gly-Cys; Ursin; LACT; XAN; Gly-Gln; Riboflavin; Amylotriose; Sorbitol; D-Alanine; Mg; D-Mannose; Thyminose; Isethionate; butanesulfonate; L-Lysine; BET; Gly-Tyr; fe3; Na+; L-Proline; Mn2+; Co2+; ARSENOBETAINE; L-Methionine S-oxide; Hg2+; Ala-Leu; L-Cysteate; gly-asp-L; D-Glucose; MOPS; TRHL; D-Ribose; crotonobetaine; Sulfoacetate; gly-pro-L; Maltohexaose; Gly-Leu; O2; gly-glu-L; methanesulfonate; Ala-Gln; Uracil; L-Glutamine; met-L-ala-L; gly-asn-L; K+; Ala-His; Thiamin; CELB; L-Inositol; CO2; L-Isoleucine; L-Tryptophan; Folate; Heme; Nicotinamide ribonucleotide; L-Valine; Sulfate; PAN; ocdca; Spermidine; Ca2+; Menaquinone 7; Cl-; L-Arginine.
Boundary reactions, cytosol, both ways: Biomass.